A KEGG organism pathway
Organism: Aeromonas hydrophila AH10 (Prokaryotes > Bacteria > other Gammaproteobacteria > Aeromonas)
Derived from the reference map by orthology, which does not show that the pathway is active here.

Interactions and regulation (reference wiring, genes placed by orthology)
  Key: -> activation, -| inhibition, => induced expression, =| repressed expression, --- binding, -+- dissociation, ..> indirect effect, -/- lost interaction, ... state change.
  VU14_06465 [ptsI] -> VU14_06470 [ptsH] (phosphorylation)
  VU14_06470 [ptsH] -> the complex of VU14_06460 [crr] + VU14_16835 [ptsG]; VU14_04915 [nagE]/VU14_14925 [nagE]; the complex of VU14_15370 [malX] + VU14_06460 [crr]; VU14_06780 [scrA]; VU14_06460 [crr]; the complex of VU14_02580 [treB] + VU14_06460 [crr]; the complex of murP + VU14_06460 [crr]; VU14_19740 [mtlA]; the complex of VU14_11740 [manY] + VU14_11750 [manXa]; the complex of VU14_18450 [agaV] + VU14_18460 [agaE] + VU14_18455 [agaW] + VU14_18465 [agaF]; VU14_18465 [agaF]; the complex of VU14_21615 [ulaA] + cmtB + VU14_21610 [ulaB] (phosphorylation)
  The complex of VU14_06460 [crr] + VU14_16835 [ptsG] is linked to D-Glucose 6-phosphate (relation type not given)
  The complex of VU14_11740 [manY] + VU14_11750 [manXa] is linked to D-Mannose 6-phosphate (relation type not given)
  VU14_04915 [nagE]/VU14_14925 [nagE] is linked to N-Acetyl-D-glucosamine 6-phosphate (relation type not given)
  The complex of VU14_15370 [malX] + VU14_06460 [crr] is linked to Maltose 6'-phosphate/D-Glucose 6-phosphate (relation type not given)
  VU14_06780 [scrA] is linked to Sucrose 6-phosphate (relation type not given)
  VU14_06460 [crr] is linked to Arbutin 6-phosphate/Salicin 6-phosphate/6-Phospho-beta-D-glucosyl-(1,4)-D-glucose (relation type not given)
  VU14_18465 [agaF] is linked to D-Galactosamine 6-phosphate (relation type not given)
  The complex of VU14_18450 [agaV] + VU14_18460 [agaE] + VU14_18455 [agaW] + VU14_18465 [agaF] is linked to N-Acetyl-D-galactosamine 6-phosphate (relation type not given)
  The complex of murP + VU14_06460 [crr] is linked to N-Acetylmuramic acid 6-phosphate (relation type not given)
  The complex of VU14_02580 [treB] + VU14_06460 [crr] is linked to alpha,alpha'-Trehalose 6-phosphate (relation type not given)
  VU14_19740 [mtlA] is linked to D-Mannitol 1-phosphate (relation type not given)
  The complex of VU14_21615 [ulaA] + cmtB + VU14_21610 [ulaB] is linked to L-Ascorbate 6-phosphate (relation type not given)
  VU14_06465 [ptsI] -> VU14_11780 [fruB]/VU14_06470 [ptsH] (phosphorylation)
  VU14_11780 [fruB]/VU14_06470 [ptsH] -> VU14_11770 [fruA]/VU14_15415 [fruAb] (phosphorylation)
  D-Glucose is linked to the complex of VU14_06460 [crr] + VU14_16835 [ptsG] (relation type not given)
  D-Mannose is linked to the complex of VU14_11740 [manY] + VU14_11750 [manXa] (relation type not given)
  fruK is linked to beta-D-Fructose 1,6-bisphosphate (relation type not given)
  N-Acetyl-D-glucosamine is linked to VU14_04915 [nagE]/VU14_14925 [nagE] (relation type not given)
  Maltose/D-Glucose is linked to the complex of VU14_15370 [malX] + VU14_06460 [crr] (relation type not given)
  VU14_19100 [ptsP] -> VU14_02105 [ptsO] (phosphorylation)
  VU14_02105 [ptsO] -> VU14_02095 [ptsN]/VU14_15420 [ptsN] (phosphorylation)
  Sucrose is linked to VU14_06780 [scrA] (relation type not given)
  Arbutin/Salicin/Cellobiose is linked to VU14_06460 [crr] (relation type not given)
  N-Acetyl-D-galactosamine is linked to the complex of VU14_18450 [agaV] + VU14_18460 [agaE] + VU14_18455 [agaW] + VU14_18465 [agaF] (relation type not given)
  D-Galactosamine is linked to VU14_18465 [agaF] (relation type not given)
  Nitrogen is linked to VU14_02095 [ptsN]/VU14_15420 [ptsN] (relation type not given)
  alpha,alpha-Trehalose is linked to the complex of VU14_02580 [treB] + VU14_06460 [crr] (relation type not given)
  N-Acetylmuramate is linked to the complex of murP + VU14_06460 [crr] (relation type not given)
  Mannitol is linked to VU14_19740 [mtlA] (relation type not given)
  Ascorbate is linked to the complex of VU14_21615 [ulaA] + cmtB + VU14_21610 [ulaB] (relation type not given)

Genes
  VU14_06465: phosphoenolpyruvate-protein phosphotransferase [K08483; EC 2.7.3.9]
  VU14_06470: PTS sugar transporter [K02784]
  VU14_06460: PTS system glucose-specific transporter subunit IIA [K02777; EC 2.7.1.-]
  VU14_16835: PTS glucose transporter subunit IIBC [K02779; EC 2.7.1.199]
  VU14_04915: PTS N-acetylglucosamine transporter subunit IIBC [K02804; EC 2.7.1.193]
  VU14_14925: PTS glucose transporter subunit IIBC [K02804; EC 2.7.1.193]
  VU14_15370: PTS maltose transporter subunit IICB [K02791; EC 2.7.1.199, 2.7.1.208]
  VU14_06780: PTS system sucrose-specific transporter subuits IIBC [K02810; EC 2.7.1.211]
  VU14_21905: PTS alpha-glucoside transporter subunit IIBC [K02750; EC 2.7.1.208, 2.7.1.-]
  VU14_02580: PTS system trehalose(maltose)-specific transporter subunits IIBC [K02819; EC 2.7.1.201]
  murP (VU14_20425): PTS system N-acetylmuramic acid transporter subunits IIBC [K11192; EC 2.7.1.192]
  VU14_19740: PTS system mannitol-specific transporter subunit IICBA [K02800; EC 2.7.1.197]
  VU14_11750: PTS fructose transporter subunit IIA [K02793; EC 2.7.1.191]
  VU14_11740: PTS sorbose transporter subunit IIC [K02795]
  VU14_18465: PTS N-acetylgalactosamine transporter subunit IIA [K02744; EC 2.7.1.-]
  VU14_18450: PTS system N-acetylgalactosamine-specific transporter subunit IIB [K02745; EC 2.7.1.-]
  VU14_18455: PTS system N-acetylgalactosamine-specific transporter subunit IIC [K02746]
  VU14_18460: PTS system N-acetylgalactosamine-specific transporter subunit IID [K02747]
  cmtB (VU14_21605): PTS system mannitol-specific transporter subunit IIA [K02821; EC 2.7.1.194]
  VU14_21610: PTS ascorbate transporter subunit IIB [K02822; EC 2.7.1.194]
  VU14_21615: PTS beta-glucoside transporter subunit IIBC [K03475]
  VU14_11780: PTS galactitol transporter subunit IIA [K11183; EC 2.7.1.202]
  VU14_11770: PTS fructose transporter subunit IIBC [K02770; EC 2.7.1.202]
  VU14_15415: PTS fructose transporter subunit IIB [K02769; EC 2.7.1.202]
  fruK (VU14_11775): 1-phosphofructokinase [K00882; EC 2.7.1.56]
  VU14_19100: phosphoenolpyruvate-protein phosphotransferase [K08484; EC 2.7.3.9]
  VU14_02105: phosphohistidinoprotein-hexose phosphotransferase [K08485]
  VU14_02095: PTS sugar transporter [K02806; EC 2.7.1.-]
  VU14_15420: PTS fructose transporter subunit IIA [K02806; EC 2.7.1.-]

The pathway described above: Phosphotransferase system (PTS) - Aeromonas hydrophila AH10
KEGG pathway ahi02060
Class: Environmental Information Processing > Membrane transport
